A KEGG organism pathway
Organism: Agarivorans sediminis (Prokaryotes > Bacteria > other Gammaproteobacteria > Agarivorans)
The steps and any description are KEGG's general ones. This genome's genes are matched to them by orthology.

[Reaction sequence 1]
1. Pyruvate => (S)-2-Acetolactate. (S)-2-Acetolactate + CO2 <=> 2 Pyruvate (R00226, EC 2.2.1.6). Catalysed by acetolactate synthase I/II/III large subunit: ilvG (M0C34_01780), M0C34_17525; acetolactate synthase I/III small subunit: ilvN (M0C34_17520); acetolactate synthase II small subunit: ilvM (M0C34_01775).
2. (S)-2-Acetolactate <=> 3-Hydroxy-3-methyl-2-oxobutanoic acid (R05071, EC 1.1.1.86). Catalysed by ketol-acid reductoisomerase: ilvC (M0C34_19155).
3. 3-Hydroxy-3-methyl-2-oxobutanoic acid => (R)-2,3-Dihydroxy-3-methylbutanoate. (R)-2,3-Dihydroxy-3-methylbutanoate + NADP+ <=> 3-Hydroxy-3-methyl-2-oxobutanoic acid + NADPH + H+ (R04440, EC 1.1.1.86). Catalysed by ketol-acid reductoisomerase: ilvC.
* Alternative to steps 2-3: (S)-2-Acetolactate => (R)-2,3-Dihydroxy-3-methylbutanoate. (R)-2,3-Dihydroxy-3-methylbutanoate + NADP+ <=> (S)-2-Acetolactate + NADPH + H+ (R04439, EC 1.1.1.86). Catalysed by ketol-acid reductoisomerase: ilvC.
4. (R)-2,3-Dihydroxy-3-methylbutanoate => 3-Methyl-2-oxobutanoic acid. (R)-2,3-Dihydroxy-3-methylbutanoate <=> 3-Methyl-2-oxobutanoic acid + H2O (R04441, EC 4.2.1.9). Catalysed by dihydroxy-acid dehydratase: ilvD (M0C34_01770).
5. 3-Methyl-2-oxobutanoic acid <=> L-Valine. L-Valine + 2-Oxoglutarate <=> 3-Methyl-2-oxobutanoic acid + L-Glutamate (R01214, EC 2.6.1.42). Catalysed by branched-chain amino acid aminotransferase: M0C34_14810.
6. New starting compound: 2-Oxobutanoate => (S)-2-Aceto-2-hydroxybutanoate. Pyruvate + 2-Oxobutanoate <=> (S)-2-Aceto-2-hydroxybutanoate + CO2 (R08648, EC 2.2.1.6). Catalysed by acetolactate synthase I/II/III large subunit: ilvG, M0C34_17525; acetolactate synthase I/III small subunit: ilvN; acetolactate synthase II small subunit: ilvM.
7. (S)-2-Aceto-2-hydroxybutanoate <=> (R)-3-Hydroxy-3-methyl-2-oxopentanoate (R05069, EC 1.1.1.86). Catalysed by ketol-acid reductoisomerase: ilvC.
8. (R)-3-Hydroxy-3-methyl-2-oxopentanoate => (R)-2,3-Dihydroxy-3-methylpentanoate. (R)-2,3-Dihydroxy-3-methylpentanoate + NADP+ <=> (R)-3-Hydroxy-3-methyl-2-oxopentanoate + NADPH + H+ (R05068, EC 1.1.1.86). Catalysed by ketol-acid reductoisomerase: ilvC.
9. (R)-2,3-Dihydroxy-3-methylpentanoate => (S)-3-Methyl-2-oxopentanoic acid. (R)-2,3-Dihydroxy-3-methylpentanoate <=> (S)-3-Methyl-2-oxopentanoic acid + H2O (R05070, EC 4.2.1.9). Catalysed by dihydroxy-acid dehydratase: ilvD.
10. (S)-3-Methyl-2-oxopentanoic acid <=> L-Isoleucine. L-Isoleucine + 2-Oxoglutarate <=> (S)-3-Methyl-2-oxopentanoic acid + L-Glutamate (R02199, EC 2.6.1.42). Catalysed by branched-chain amino acid aminotransferase: M0C34_14810.

[Reaction sequence 2]
1. L-Aspartate => 4-Phospho-L-aspartate. ATP + L-Aspartate <=> ADP + 4-Phospho-L-aspartate (R00480, EC 2.7.2.4). Catalysed by aspartate kinase: M0C34_14325; bifunctional aspartokinase / homoserine dehydrogenase 1: thrA (M0C34_03865); bifunctional aspartokinase / homoserine dehydrogenase 2: M0C34_18565.
2. 4-Phospho-L-aspartate => L-Aspartate 4-semialdehyde. L-Aspartate 4-semialdehyde + Orthophosphate + NADP+ <=> 4-Phospho-L-aspartate + NADPH + H+ (R02291, EC 1.2.1.11). Catalysed by aspartate-semialdehyde dehydrogenase: asd (M0C34_00270), M0C34_12050.
3. L-Aspartate 4-semialdehyde => (2S,4S)-4-Hydroxy-2,3,4,5-tetrahydrodipicolinate. L-Aspartate 4-semialdehyde + Pyruvate <=> (2S,4S)-4-Hydroxy-2,3,4,5-tetrahydrodipicolinate + H2O (R10147, EC 4.3.3.7). Catalysed by 4-hydroxy-tetrahydrodipicolinate synthase: dapA (M0C34_15560).
4. (2S,4S)-4-Hydroxy-2,3,4,5-tetrahydrodipicolinate => 2,3,4,5-Tetrahydrodipicolinate. 2,3,4,5-Tetrahydrodipicolinate + NAD+ + H2O <=> (2S,4S)-4-Hydroxy-2,3,4,5-tetrahydrodipicolinate + NADH + H+ (R04198, EC 1.17.1.8). Catalysed by 4-hydroxy-tetrahydrodipicolinate reductase: dapB (M0C34_05730). Alternatively: 2,3,4,5-Tetrahydrodipicolinate + NADP+ + H2O <=> (2S,4S)-4-Hydroxy-2,3,4,5-tetrahydrodipicolinate + NADPH + H+ (R04199, EC 1.17.1.8). Catalysed by 4-hydroxy-tetrahydrodipicolinate reductase: dapB.
5. 2,3,4,5-Tetrahydrodipicolinate => N-Succinyl-2-L-amino-6-oxoheptanedioate. Succinyl-CoA + 2,3,4,5-Tetrahydrodipicolinate + H2O <=> CoA + N-Succinyl-2-L-amino-6-oxoheptanedioate (R04365, EC 2.3.1.117). Catalysed by 2,3,4,5-tetrahydropyridine-2,6-dicarboxylate N-succinyltransferase: dapD (M0C34_12975).
6. N-Succinyl-2-L-amino-6-oxoheptanedioate => N-Succinyl-LL-2,6-diaminoheptanedioate. N-Succinyl-LL-2,6-diaminoheptanedioate + 2-Oxoglutarate <=> N-Succinyl-2-L-amino-6-oxoheptanedioate + L-Glutamate (R04475, EC 2.6.1.17). Catalysed by acetylornithine/N-succinyldiaminopimelate aminotransferase: M0C34_02490.
7. N-Succinyl-LL-2,6-diaminoheptanedioate => LL-2,6-Diaminoheptanedioate. N-Succinyl-LL-2,6-diaminoheptanedioate + H2O <=> Succinate + LL-2,6-Diaminoheptanedioate (R02734, EC 3.5.1.18). Catalysed by succinyl-diaminopimelate desuccinylase: dapE (M0C34_06025).
8. LL-2,6-Diaminoheptanedioate <=> meso-2,6-Diaminoheptanedioate (R02735, EC 5.1.1.7). Catalysed by diaminopimelate epimerase: dapF (M0C34_20115).
9. meso-2,6-Diaminoheptanedioate => L-Lysine. meso-2,6-Diaminoheptanedioate <=> L-Lysine + CO2 (R00451, EC 4.1.1.20). Catalysed by diaminopimelate decarboxylase: lysA (M0C34_20120).

[Reaction sequence 3 (genes listed for only part of it)]
1. L-Aspartate => 4-Phospho-L-aspartate. Reaction R00480 (M0C34_14325, thrA, M0C34_18565), as in step 1 of reaction sequence 2.
2. 4-Phospho-L-aspartate => L-Aspartate 4-semialdehyde. Reaction R02291 (asd, M0C34_12050), as in step 2 of reaction sequence 2.
3. L-Aspartate 4-semialdehyde => L-Homoserine. L-Homoserine + NAD+ <=> L-Aspartate 4-semialdehyde + NADH + H+ (R01773, EC 1.1.1.3). Catalysed by bifunctional aspartokinase / homoserine dehydrogenase 1: thrA; bifunctional aspartokinase / homoserine dehydrogenase 2: M0C34_18565. Alternatively: L-Homoserine + NADP+ <=> L-Aspartate 4-semialdehyde + NADPH + H+ (R01775, EC 1.1.1.3). Catalysed by bifunctional aspartokinase / homoserine dehydrogenase 1: thrA; bifunctional aspartokinase / homoserine dehydrogenase 2: M0C34_18565.
4. L-Homoserine => O-Succinyl-L-homoserine. Succinyl-CoA + L-Homoserine <=> CoA + O-Succinyl-L-homoserine (R01777, EC 2.3.1.46). Catalysed by homoserine O-succinyltransferase/O-acetyltransferase: metA (M0C34_18400).
5. O-Succinyl-L-homoserine => L-Cystathionine. O-Succinyl-L-homoserine + L-Cysteine <=> L-Cystathionine + Succinate (R03260, EC 2.5.1.48). Catalysed by cystathionine gamma-synthase: metB (M0C34_18570).
6. From the product of step 3: L-Homoserine => O-Phospho-L-homoserine. ATP + L-Homoserine <=> ADP + O-Phospho-L-homoserine (R01771, EC 2.7.1.39). Catalysed by homoserine kinase: thrB (M0C34_03870).
7. O-Phospho-L-homoserine => L-Cystathionine. Reaction R13363. No gene is listed for this step.
8. L-Cystathionine => L-Homocysteine. L-Cystathionine + H2O <=> L-Homocysteine + Ammonia + Pyruvate (R01286, EC 4.4.1.13). Catalysed by cysteine-S-conjugate beta-lyase: M0C34_11845.
9. L-Homocysteine => L-Methionine. 5-Methyltetrahydrofolate + L-Homocysteine <=> Tetrahydrofolate + L-Methionine (R00946, EC 2.1.1.13). Catalysed by 5-methyltetrahydrofolate--homocysteine methyltransferase: metH (M0C34_18395). Alternatively: 5-Methyltetrahydropteroyltri-L-glutamate + L-Homocysteine <=> Tetrahydropteroyltri-L-glutamate + L-Methionine (R04405, EC 2.1.1.14). Catalysed by 5-methyltetrahydropteroyltriglutamate--homocysteine methyltransferase: metE (M0C34_16635).

[Reaction sequence 4]
1. 5-Phospho-alpha-D-ribose 1-diphosphate => 1-(5-Phospho-D-ribosyl)-ATP. 1-(5-Phospho-D-ribosyl)-ATP + Diphosphate <=> ATP + 5-Phospho-alpha-D-ribose 1-diphosphate (R01071, EC 2.4.2.17). Catalysed by ATP phosphoribosyltransferase: hisG (M0C34_11500).
2. 1-(5-Phospho-D-ribosyl)-ATP => Phosphoribosyl-AMP. 1-(5-Phospho-D-ribosyl)-ATP + H2O <=> Phosphoribosyl-AMP + Diphosphate (R04035, EC 3.6.1.31). Catalysed by phosphoribosyl-AMP cyclohydrolase / phosphoribosyl-ATP pyrophosphohydrolase: hisIE (M0C34_11535).
3. Phosphoribosyl-AMP => 5-(5-Phospho-D-ribosylaminoformimino)-1-(5-phosphoribosyl)-imidazole-4-carboxamide. Phosphoribosyl-AMP + H2O <=> 5-(5-Phospho-D-ribosylaminoformimino)-1-(5-phosphoribosyl)-imidazole-4-carboxamide (R04037, EC 3.5.4.19). Catalysed by phosphoribosyl-AMP cyclohydrolase / phosphoribosyl-ATP pyrophosphohydrolase: hisIE.
4. 5-(5-Phospho-D-ribosylaminoformimino)-1-(5-phosphoribosyl)-imidazole-4-carboxamide <=> N-(5'-Phospho-D-1'-ribulosylformimino)-5-amino-1-(5''-phospho-D-ribosyl)-4-imidazolecarboxamide (R04640, EC 5.3.1.16). Catalysed by phosphoribosylformimino-5-aminoimidazole carboxamide ribotide isomerase: hisA (M0C34_11525).
5. N-(5'-Phospho-D-1'-ribulosylformimino)-5-amino-1-(5''-phospho-D-ribosyl)-4-imidazolecarboxamide => D-erythro-1-(Imidazol-4-yl)glycerol 3-phosphate. N-(5'-Phospho-D-1'-ribulosylformimino)-5-amino-1-(5''-phospho-D-ribosyl)-4-imidazolecarboxamide + L-Glutamine <=> D-erythro-1-(Imidazol-4-yl)glycerol 3-phosphate + 1-(5'-Phosphoribosyl)-5-amino-4-imidazolecarboxamide + L-Glutamate (R04558, EC 4.3.2.10). Catalysed by imidazole glycerol-phosphate synthase subunit HisF: hisF (M0C34_11530); imidazole glycerol-phosphate synthase subunit HisH: hisH (M0C34_11520).
6. D-erythro-1-(Imidazol-4-yl)glycerol 3-phosphate => 3-(Imidazol-4-yl)-2-oxopropyl phosphate. D-erythro-1-(Imidazol-4-yl)glycerol 3-phosphate <=> 3-(Imidazol-4-yl)-2-oxopropyl phosphate + H2O (R03457, EC 4.2.1.19). Catalysed by imidazoleglycerol-phosphate dehydratase / histidinol-phosphatase: hisB (M0C34_11515).
7. 3-(Imidazol-4-yl)-2-oxopropyl phosphate => L-Histidinol phosphate. L-Histidinol phosphate + 2-Oxoglutarate <=> 3-(Imidazol-4-yl)-2-oxopropyl phosphate + L-Glutamate (R03243, EC 2.6.1.9). Catalysed by histidinol-phosphate aminotransferase: hisC (M0C34_06995), hisC (M0C34_11510).
8. L-Histidinol phosphate => L-Histidinol. L-Histidinol phosphate + H2O <=> L-Histidinol + Orthophosphate (R03013, EC 3.1.3.15). Catalysed by imidazoleglycerol-phosphate dehydratase / histidinol-phosphatase: hisB.
9. L-Histidinol => L-Histidinal. L-Histidinol + NAD+ <=> L-Histidinal + NADH + H+ (R03012, EC 1.1.1.23). Catalysed by histidinol dehydrogenase: hisD (M0C34_11505).
10. L-Histidinal => L-Histidine. L-Histidinal + H2O + NAD+ <=> L-Histidine + NADH + H+ (R01163, EC 1.1.1.23). Catalysed by histidinol dehydrogenase: hisD.

[Reaction sequence 5]
1. Phosphoenolpyruvate + D-Erythrose 4-phosphate => 2-Dehydro-3-deoxy-D-arabino-heptonate 7-phosphate. Phosphoenolpyruvate + D-Erythrose 4-phosphate + H2O <=> 2-Dehydro-3-deoxy-D-arabino-heptonate 7-phosphate + Orthophosphate (R01826, EC 2.5.1.54). Catalysed by 3-deoxy-7-phosphoheptulonate synthase: M0C34_04875, M0C34_19070.
2. 2-Dehydro-3-deoxy-D-arabino-heptonate 7-phosphate => 3-Dehydroquinate. 2-Dehydro-3-deoxy-D-arabino-heptonate 7-phosphate <=> 3-Dehydroquinate + Orthophosphate (R03083, EC 4.2.3.4). Catalysed by 3-dehydroquinate synthase: aroB (M0C34_02440).
3. 3-Dehydroquinate => 3-Dehydroshikimate. 3-Dehydroquinate <=> 3-Dehydroshikimate + H2O (R03084, EC 4.2.1.10). Catalysed by 3-dehydroquinate dehydratase II: aroQ (M0C34_18090).
4. 3-Dehydroshikimate => Shikimate. Shikimate + NADP+ <=> 3-Dehydroshikimate + NADPH + H+ (R02413, EC 1.1.1.25). Catalysed by shikimate dehydrogenase: aroE (M0C34_19990).
5. Shikimate => Shikimate 3-phosphate. ATP + Shikimate <=> ADP + Shikimate 3-phosphate (R02412, EC 2.7.1.71). Catalysed by shikimate kinase: aroK (M0C34_02435).
6. Shikimate 3-phosphate => 5-O-(1-Carboxyvinyl)-3-phosphoshikimate. Phosphoenolpyruvate + Shikimate 3-phosphate <=> Orthophosphate + 5-O-(1-Carboxyvinyl)-3-phosphoshikimate (R03460, EC 2.5.1.19). Catalysed by 3-phosphoshikimate 1-carboxyvinyltransferase: aroA (M0C34_07000).
7. 5-O-(1-Carboxyvinyl)-3-phosphoshikimate => Chorismate. 5-O-(1-Carboxyvinyl)-3-phosphoshikimate <=> Chorismate + Orthophosphate (R01714, EC 4.2.3.5). Catalysed by chorismate synthase: aroC (M0C34_08120).

[Reaction sequence 6]
1. Chorismate => Anthranilate. Chorismate + Ammonia <=> Anthranilate + Pyruvate + H2O (R00985, EC 4.1.3.27). Catalysed by anthranilate synthase component I: M0C34_12760; anthranilate synthase component II: M0C34_12765. Alternatively: Chorismate + L-Glutamine <=> Anthranilate + Pyruvate + L-Glutamate (R00986, EC 4.1.3.27). Catalysed by anthranilate synthase component I: M0C34_12760; anthranilate synthase component II: M0C34_12765.
2. Anthranilate => N-(5-Phospho-D-ribosyl)anthranilate. N-(5-Phospho-D-ribosyl)anthranilate + Diphosphate <=> Anthranilate + 5-Phospho-alpha-D-ribose 1-diphosphate (R01073, EC 2.4.2.18). Catalysed by anthranilate phosphoribosyltransferase: trpD (M0C34_12770).
3. N-(5-Phospho-D-ribosyl)anthranilate <=> 1-(2-Carboxyphenylamino)-1-deoxy-D-ribulose 5-phosphate (R03509, EC 5.3.1.24). Catalysed by indole-3-glycerol phosphate synthase / phosphoribosylanthranilate isomerase: trpCF (M0C34_12775).
4. 1-(2-Carboxyphenylamino)-1-deoxy-D-ribulose 5-phosphate => Indoleglycerol phosphate. 1-(2-Carboxyphenylamino)-1-deoxy-D-ribulose 5-phosphate <=> Indoleglycerol phosphate + CO2 + H2O (R03508, EC 4.1.1.48). Catalysed by indole-3-glycerol phosphate synthase / phosphoribosylanthranilate isomerase: trpCF.
5. Indoleglycerol phosphate => L-Tryptophan. L-Serine + Indoleglycerol phosphate <=> L-Tryptophan + D-Glyceraldehyde 3-phosphate + H2O (R02722, EC 4.2.1.20). Catalysed by tryptophan synthase alpha chain: trpA (M0C34_12785); tryptophan synthase beta chain: trpB (M0C34_12780), trpB (M0C34_20835).

[Reaction sequence 7]
1. Glycerone phosphate <=> D-Glyceraldehyde 3-phosphate. D-Glyceraldehyde 3-phosphate <=> Glycerone phosphate (R01015, EC 5.3.1.1). Catalysed by triosephosphate isomerase (TIM): tpiA (M0C34_09715).
2. D-Glyceraldehyde 3-phosphate <=> 3-Phospho-D-glyceroyl phosphate. D-Glyceraldehyde 3-phosphate + Orthophosphate + NAD+ <=> 3-Phospho-D-glyceroyl phosphate + NADH + H+ (R01061, EC 1.2.1.12). Catalysed by glyceraldehyde 3-phosphate dehydrogenase (phosphorylating): gap (M0C34_09255).
3. 3-Phospho-D-glyceroyl phosphate <=> 3-Phospho-D-glycerate. ATP + 3-Phospho-D-glycerate <=> ADP + 3-Phospho-D-glyceroyl phosphate (R01512, EC 2.7.2.3). Catalysed by phosphoglycerate kinase: M0C34_03290.
4. 3-Phospho-D-glycerate <=> 2-Phospho-D-glycerate. 2-Phospho-D-glycerate <=> 3-Phospho-D-glycerate (R01518, EC 5.4.2.12). Catalysed by 2,3-bisphosphoglycerate-independent phosphoglycerate mutase: gpmM (M0C34_02075).
5. 2-Phospho-D-glycerate <=> Phosphoenolpyruvate. 2-Phospho-D-glycerate <=> Phosphoenolpyruvate + H2O (R00658, EC 4.2.1.11). Catalysed by enolase 1/2/3: eno (M0C34_14395).
6. Phosphoenolpyruvate => Pyruvate. ATP + Pyruvate <=> ADP + Phosphoenolpyruvate (R00200, EC 2.7.1.40). Catalysed by pyruvate kinase: pykF (M0C34_03840), pyk (M0C34_20815).

[Reaction sequence 8]
1. D-Fructose 6-phosphate + D-Glyceraldehyde 3-phosphate <=> D-Erythrose 4-phosphate + D-Xylulose 5-phosphate (R01067, EC 2.2.1.1). Catalysed by transketolase: tkt (M0C34_03280), tkt (M0C34_19475).
2. D-Erythrose 4-phosphate + D-Fructose 6-phosphate <=> Sedoheptulose 7-phosphate + D-Glyceraldehyde 3-phosphate. Sedoheptulose 7-phosphate + D-Glyceraldehyde 3-phosphate <=> D-Erythrose 4-phosphate + D-Fructose 6-phosphate (R08575, EC 2.2.1.2). Catalysed by transaldolase: tal (M0C34_19470).
3. Sedoheptulose 7-phosphate + D-Glyceraldehyde 3-phosphate <=> D-Ribose 5-phosphate + D-Xylulose 5-phosphate (R01641, EC 2.2.1.1). Catalysed by transketolase: tkt.
4. D-Xylulose 5-phosphate <=> D-Ribulose 5-phosphate. D-Ribulose 5-phosphate <=> D-Xylulose 5-phosphate (R01529, EC 5.1.3.1). Catalysed by ribulose-phosphate 3-epimerase: rpe (M0C34_02460).
5. D-Ribulose 5-phosphate <=> D-Ribose 5-phosphate. D-Ribose 5-phosphate <=> D-Ribulose 5-phosphate (R01056, EC 5.3.1.6). Catalysed by ribose 5-phosphate isomerase A: rpiA (M0C34_03940).

[Reaction sequence 9]
1. Oxaloacetate + Acetyl-CoA => Citrate. Citrate + CoA <=> Acetyl-CoA + H2O + Oxaloacetate (R00351, EC 2.3.3.1, 2.3.3.5). Catalysed by citrate synthase: M0C34_11310; 2-methylcitrate synthase: prpC (M0C34_00340).
2. Citrate => Isocitrate. Citrate <=> cis-Aconitate + H2O (R01325, EC 4.2.1.3). Catalysed by aconitate hydratase 2 / 2-methylisocitrate dehydratase: acnB (M0C34_17020). Then: Isocitrate <=> cis-Aconitate + H2O (R01900, EC 4.2.1.3). Catalysed by aconitate hydratase 2 / 2-methylisocitrate dehydratase: acnB. Alternatively: Citrate <=> Isocitrate (R01324, EC 4.2.1.3). Catalysed by aconitate hydratase 2 / 2-methylisocitrate dehydratase: acnB.
3. Isocitrate => 2-Oxoglutarate. Isocitrate + NADP+ <=> Oxalosuccinate + NADPH + H+ (R01899, EC 1.1.1.42). Catalysed by isocitrate dehydrogenase: icd (M0C34_04565), M0C34_08440. Then: Oxalosuccinate <=> 2-Oxoglutarate + CO2 (R00268, EC 1.1.1.42). Catalysed by isocitrate dehydrogenase: icd, M0C34_08440. Alternatively: Isocitrate + NADP+ <=> 2-Oxoglutarate + CO2 + NADPH + H+ (R00267, EC 1.1.1.42). Catalysed by isocitrate dehydrogenase: icd, M0C34_08440. Alternatively: Isocitrate + NAD+ <=> 2-Oxoglutarate + CO2 + NADH + H+ (R00709, EC 1.1.1.41). Catalysed by isocitrate dehydrogenase (NAD+): M0C34_13075.

[Reaction sequence 10]
1. Pyruvate => (R)-2-Methylmalate. Acetyl-CoA + Pyruvate + H2O <=> (R)-2-Methylmalate + CoA (R07399, EC 2.3.3.21). Catalysed by (R)-citramalate synthase: M0C34_09100.
2. (R)-2-Methylmalate => 2-Methylmaleate. (R)-2-Methylmalate <=> 2-Methylmaleate + H2O (R03896, EC 4.2.1.35). Catalysed by 3-isopropylmalate/(R)-2-methylmalate dehydratase large subunit: leuC (M0C34_09110); 3-isopropylmalate/(R)-2-methylmalate dehydratase small subunit: leuD (M0C34_09105).
3. 2-Methylmaleate => D-erythro-3-Methylmalate. 2-Methylmaleate + H2O <=> D-erythro-3-Methylmalate (R03898, EC 4.2.1.35). Catalysed by 3-isopropylmalate/(R)-2-methylmalate dehydratase large subunit: leuC; 3-isopropylmalate/(R)-2-methylmalate dehydratase small subunit: leuD.
4. D-erythro-3-Methylmalate => 2-Oxobutanoate. 2-Oxobutanoate + CO2 + NADH + H+ <=> D-erythro-3-Methylmalate + NAD+ (R00994, EC 1.1.1.85). Catalysed by 3-isopropylmalate dehydrogenase: leuB (M0C34_11850).

[Reaction sequence 11]
1. 3-Phospho-D-glycerate <=> 3-Phosphonooxypyruvate. 3-Phospho-D-glycerate + NAD+ <=> 3-Phosphonooxypyruvate + NADH + H+ (R01513, EC 1.1.1.95). Catalysed by D-3-phosphoglycerate dehydrogenase / 2-oxoglutarate reductase: serA (M0C34_03935), M0C34_15330.
2. 3-Phosphonooxypyruvate <=> O-Phospho-L-serine. O-Phospho-L-serine + 2-Oxoglutarate <=> 3-Phosphonooxypyruvate + L-Glutamate (R04173, EC 2.6.1.52). Catalysed by phosphoserine aminotransferase: serC (M0C34_06990), M0C34_15335.
3. O-Phospho-L-serine => L-Serine. O-Phospho-L-serine + H2O <=> L-Serine + Orthophosphate (R00582, EC 3.1.3.3). Catalysed by phosphoserine phosphatase: serB (M0C34_16715).

[Reaction sequence 12]
1. Chorismate <=> Prephenate (R01715, EC 5.4.99.5). Catalysed by chorismate mutase / prephenate dehydratase: aroF (M0C34_14205); chorismate mutase / prephenate dehydrogenase: tyrA (M0C34_04880).
2. Prephenate => Phenylpyruvate. Prephenate <=> Phenylpyruvate + H2O + CO2 (R01373, EC 4.2.1.51). Catalysed by chorismate mutase / prephenate dehydratase: aroF.
3. Phenylpyruvate => L-Phenylalanine. L-Phenylalanine + 2-Oxoglutarate <=> Phenylpyruvate + L-Glutamate (R00694, EC 2.6.1.1, 2.6.1.57, 2.6.1.9). Catalysed by aspartate aminotransferase: M0C34_04325; histidinol-phosphate aminotransferase: hisC; aromatic-amino-acid transaminase: M0C34_09725.

[Reaction sequence 13]
1. Chorismate => Prephenate. Reaction R01715 (aroF, tyrA), as in step 1 of reaction sequence 12.
2. Prephenate => 3-(4-Hydroxyphenyl)pyruvate. Prephenate + NAD+ <=> 3-(4-Hydroxyphenyl)pyruvate + CO2 + NADH + H+ (R01728, EC 1.3.1.12). Catalysed by chorismate mutase / prephenate dehydrogenase: tyrA.
3. 3-(4-Hydroxyphenyl)pyruvate => L-Tyrosine. L-Tyrosine + 2-Oxoglutarate <=> 3-(4-Hydroxyphenyl)pyruvate + L-Glutamate (R00734, EC 2.6.1.1, 2.6.1.57, 2.6.1.9). Catalysed by aspartate aminotransferase: M0C34_04325; histidinol-phosphate aminotransferase: hisC; aromatic-amino-acid transaminase: M0C34_09725.

[Reaction sequence 14]
1. L-Glutamate => L-Glutamyl 5-phosphate. ATP + L-Glutamate <=> ADP + L-Glutamyl 5-phosphate (R00239, EC 2.7.2.11). Catalysed by glutamate 5-kinase: proB (M0C34_14095).
2. L-Glutamyl 5-phosphate => L-Glutamate 5-semialdehyde. L-Glutamate 5-semialdehyde + Orthophosphate + NADP+ <=> L-Glutamyl 5-phosphate + NADPH + H+ (R03313, EC 1.2.1.41). Catalysed by glutamate-5-semialdehyde dehydrogenase: M0C34_14090.
3. L-Glutamate 5-semialdehyde => (S)-1-Pyrroline-5-carboxylate. L-Glutamate 5-semialdehyde <=> (S)-1-Pyrroline-5-carboxylate + H2O (R03314). Non-enzymatic.
4. (S)-1-Pyrroline-5-carboxylate => L-Proline. L-Proline + NADP+ <=> (S)-1-Pyrroline-5-carboxylate + NADPH + H+ (R01251, EC 1.5.1.2). Catalysed by pyrroline-5-carboxylate reductase: proC (M0C34_16520).

[Reaction sequence 15]
1. Carbamoyl phosphate + L-Ornithine => L-Citrulline. Carbamoyl phosphate + L-Ornithine <=> Orthophosphate + L-Citrulline (R01398, EC 2.1.3.3). Catalysed by ornithine carbamoyltransferase: M0C34_02180.
2. L-Citrulline + L-Aspartate => N-(L-Arginino)succinate. ATP + L-Citrulline + L-Aspartate <=> AMP + Diphosphate + N-(L-Arginino)succinate (R01954, EC 6.3.4.5). Catalysed by argininosuccinate synthase: M0C34_02185.
3. N-(L-Arginino)succinate => L-Arginine + Fumarate. N-(L-Arginino)succinate <=> Fumarate + L-Arginine (R01086, EC 4.3.2.1). Catalysed by argininosuccinate lyase / amino-acid N-acetyltransferase: argH (M0C34_02190).

[Reaction sequence 16]
1. L-Serine => O-Acetyl-L-serine. L-Serine + Acetyl-CoA <=> O-Acetyl-L-serine + CoA (R00586, EC 2.3.1.30). Catalysed by serine O-acetyltransferase: cysE (M0C34_00890), M0C34_02695, M0C34_13790.
2. O-Acetyl-L-serine + Hydrogen sulfide => L-Cysteine. O-Acetyl-L-serine + Hydrogen sulfide <=> L-Cysteine + Acetate (R00897, EC 2.5.1.47). Catalysed by cysteine synthase: cysK (M0C34_06050).

[Reaction sequence 17 (genes listed for only part of it)]
1. L-Glutamate => N-Acetyl-L-glutamate. Acetyl-CoA + L-Glutamate <=> CoA + N-Acetyl-L-glutamate (R00259, EC 2.3.1.1). Catalysed by argininosuccinate lyase / amino-acid N-acetyltransferase: argH; amino-acid N-acetyltransferase: argA (M0C34_01405).
2. N-Acetyl-L-glutamate => N-Acetyl-L-glutamate 5-phosphate. ATP + N-Acetyl-L-glutamate <=> ADP + N-Acetyl-L-glutamate 5-phosphate (R02649, EC 2.7.2.8). Catalysed by acetylglutamate kinase: argB (M0C34_02175).
3. N-Acetyl-L-glutamate 5-phosphate => N-Acetyl-L-glutamate 5-semialdehyde. N-Acetyl-L-glutamate 5-semialdehyde + Orthophosphate + NADP+ <=> N-Acetyl-L-glutamate 5-phosphate + NADPH + H+ (R03443, EC 1.2.1.38). Catalysed by N-acetyl-gamma-glutamyl-phosphate reductase: argC (M0C34_02170).
4. N-Acetyl-L-glutamate 5-semialdehyde => N-Acetylornithine. N-Acetylornithine + 2-Oxoglutarate <=> N-Acetyl-L-glutamate 5-semialdehyde + L-Glutamate (R02283, EC 2.6.1.11). Catalysed by acetylornithine/N-succinyldiaminopimelate aminotransferase: M0C34_02490.
5. N-Acetylornithine => L-Ornithine. Reaction R00669 or R02282. No gene is listed for this step.

[Reaction sequence 18 (genes listed for only part of it)]
1. L-Methionine => S-Adenosyl-L-methionine. Orthophosphate + Diphosphate + S-Adenosyl-L-methionine <=> ATP + L-Methionine + H2O (R00177, EC 2.5.1.6). Catalysed by S-adenosylmethionine synthetase: metK (M0C34_03270).
2. S-Adenosyl-L-methionine => S-Adenosyl-L-homocysteine. Reaction R10404. No gene is listed for this step.
3. S-Adenosyl-L-homocysteine => S-Ribosyl-L-homocysteine. S-Adenosyl-L-homocysteine + H2O <=> S-Ribosyl-L-homocysteine + Adenine (R00194, EC 3.2.2.9). Catalysed by adenosylhomocysteine nucleosidase: mtnN (M0C34_03020).
4. S-Ribosyl-L-homocysteine => L-Homocysteine. S-Ribosyl-L-homocysteine <=> (S)-4,5-Dihydroxypentane-2,3-dione + L-Homocysteine (R01291, EC 4.4.1.21). Catalysed by S-ribosylhomocysteine lyase: luxS (M0C34_14235).
5. L-Homocysteine => L-Cystathionine. Reaction R10305. No gene is listed for this step.
6. L-Cystathionine => L-Cysteine. Reaction R01001. No gene is listed for this step.

[Reaction sequence 19 (genes listed for only part of it)]
1. D-Ribulose 5-phosphate + Formaldehyde <=> D-arabino-Hex-3-ulose 6-phosphate. Reaction R05338. No gene is listed for this step.
2. D-arabino-Hex-3-ulose 6-phosphate <=> D-Fructose 6-phosphate. Reaction R05339. No gene is listed for this step.
3. D-Fructose 6-phosphate <=> D-Fructose 1,6-bisphosphate. ATP + D-Fructose 6-phosphate <=> ADP + D-Fructose 1,6-bisphosphate (R00756, EC 2.7.1.11). Catalysed by 6-phosphofructokinase 1: pfkA (M0C34_11245).
4. D-Fructose 1,6-bisphosphate <=> D-Glyceraldehyde 3-phosphate. D-Fructose 1,6-bisphosphate <=> Glycerone phosphate + D-Glyceraldehyde 3-phosphate (R01068, EC 4.1.2.13). Catalysed by fructose-bisphosphate aldolase, class II: fbaA (M0C34_03295).

[Further reactions]
* L-Threonine => 2-Oxobutanoate. L-Threonine <=> 2-Oxobutanoate + Ammonia (R00996, EC 4.3.1.19). Catalysed by threonine dehydratase: ilvA (M0C34_01765).
* O-Phospho-L-homoserine => L-Threonine. O-Phospho-L-homoserine + H2O <=> L-Threonine + Orthophosphate (R01466, EC 4.2.3.1). Catalysed by threonine synthase: thrC (M0C34_03875).
* Prephenate => L-Arogenate. Oxaloacetate + L-Arogenate <=> L-Aspartate + Prephenate (R01731, EC 2.6.1.57). Catalysed by aromatic-amino-acid transaminase: M0C34_09725.
* L-Arogenate => L-Phenylalanine. L-Arogenate <=> L-Phenylalanine + H2O + CO2 (R00691, EC 4.2.1.51). Catalysed by chorismate mutase / prephenate dehydratase: aroF.
* D-Ribose 5-phosphate => 5-Phospho-alpha-D-ribose 1-diphosphate. ATP + D-Ribose 5-phosphate <=> AMP + 5-Phospho-alpha-D-ribose 1-diphosphate (R01049, EC 2.7.6.1). Catalysed by ribose-phosphate pyrophosphokinase: M0C34_06510.
* 3-Methyl-2-oxobutanoic acid => alpha-Isopropylmalate. alpha-Isopropylmalate + CoA <=> Acetyl-CoA + 3-Methyl-2-oxobutanoic acid + H2O (R01213, EC 2.3.3.13). Catalysed by 2-isopropylmalate synthase: leuA (M0C34_17550), leuA (M0C34_18260).
* alpha-Isopropylmalate => (2R,3S)-3-Isopropylmalate. (2R,3S)-3-Isopropylmalate <=> alpha-Isopropylmalate (R10170, EC 4.2.1.33). Catalysed by 3-isopropylmalate/(R)-2-methylmalate dehydratase large subunit: leuC; 3-isopropylmalate/(R)-2-methylmalate dehydratase small subunit: leuD.
* (2R,3S)-3-Isopropylmalate => 4-Methyl-2-oxopentanoate. (2R,3S)-3-Isopropylmalate + NAD+ <=> 4-Methyl-2-oxopentanoate + CO2 + NADH + H+ (R10052, EC 1.1.1.85). Catalysed by 3-isopropylmalate dehydrogenase: leuB.
* L-Aspartate <=> Oxaloacetate. L-Aspartate + 2-Oxoglutarate <=> Oxaloacetate + L-Glutamate (R00355, EC 2.6.1.1). Catalysed by aspartate aminotransferase: M0C34_04325.
* L-Aspartate => L-Alanine. L-Aspartate <=> L-Alanine + CO2 (R00397, EC 4.1.1.12). Catalysed by aspartate 4-decarboxylase: M0C34_10675, M0C34_15950.
* L-Aspartate => L-Asparagine. ATP + L-Aspartate + L-Glutamine + H2O <=> AMP + Diphosphate + L-Asparagine + L-Glutamate (R00578, EC 6.3.5.4). Catalysed by asparagine synthase (glutamine-hydrolysing): asnB (M0C34_11695).
* L-Glutamate => L-Glutamine. ATP + L-Glutamate + Ammonia <=> ADP + Orthophosphate + L-Glutamine (R00253, EC 6.3.1.2). Catalysed by glutamine synthetase: glnA (M0C34_01165), M0C34_01495, M0C34_01500.
* L-Glutamine => L-Glutamate. 2 L-Glutamate + NADP+ <=> L-Glutamine + 2-Oxoglutarate + NADPH + H+ (R00114, EC 1.4.1.13). Catalysed by glutamate synthase (NADPH) large chain: gltB (M0C34_08525); glutamate synthase (NADPH) small chain: M0C34_08530.
* L-Threonine <=> Glycine. L-Threonine <=> Glycine + Acetaldehyde (R00751, EC 4.1.2.48). Catalysed by threonine aldolase: ltaE (M0C34_14155).
* Glycine <=> L-Serine. 5,10-Methylenetetrahydrofolate + Glycine + H2O <=> Tetrahydrofolate + L-Serine (R00945, EC 2.1.2.1). Catalysed by glycine hydroxymethyltransferase: M0C34_15190.
* L-Serine => Pyruvate. L-Serine <=> Pyruvate + Ammonia (R00220, EC 4.3.1.17, 4.3.1.19). Catalysed by L-serine dehydratase: M0C34_10965; threonine dehydratase: ilvA.
* 2-Oxoglutarate <=> L-Glutamate. L-Alanine + 2-Oxoglutarate <=> Pyruvate + L-Glutamate (R00258, EC 2.6.1.2). Catalysed by alanine-synthesizing transaminase: M0C34_06940.
* (S)-1-Pyrroline-5-carboxylate => L-Proline. L-Proline + NAD+ <=> (S)-1-Pyrroline-5-carboxylate + NADH + H+ (R01248, EC 1.5.1.2). Catalysed by pyrroline-5-carboxylate reductase: proC.
* O-Phospho-L-serine => L-Cysteine. O-Phospho-L-serine + Hydrogen sulfide <=> L-Cysteine + Orthophosphate (R07274, EC 2.5.1.47). Catalysed by cysteine synthase: cysK.
* L-Histidinol => L-Histidine. L-Histidinol + 2 NAD+ + H2O <=> L-Histidine + 2 NADH + 2 H+ (R01158, EC 1.1.1.23). Catalysed by histidinol dehydrogenase: hisD.
* L-Leucine <=> 4-Methyl-2-oxopentanoate. L-Leucine + 2-Oxoglutarate <=> 4-Methyl-2-oxopentanoate + L-Glutamate (R01090, EC 2.6.1.42). Catalysed by branched-chain amino acid aminotransferase: M0C34_14810.

Name of this pathway: Biosynthesis of amino acids - Agarivorans sediminis
KEGG pathway agz01230
Class: Pathway map

This map presents a modular architecture of the biosynthesis pathways of twenty amino acids, which may be viewed as consisting of the core part and its extensions. The core part is the KEGG module for conversion of three-carbon compounds from glyceraldehyde-3P to pyruvate, together with the pathways around serine and glycine. This KEGG module is the most conserved one in the KEGG MODULE database and is found in almost all the completely sequenced genomes. The extensions are the pathways containing the reaction modules RM001, RM033, RM032, and RM002 for biosynthesis of branched-chain amino acids (left) and basic amino acids (bottom), and the pathways for biosynthesis of histidine and aromatic amino acids (top right). It is interesting to note that the so-called essential amino acids that cannot be synthesized in human and other organisms generally appear in these extensions. Furthermore, the bottom extension of basic amino acids appears to be most divergent containing multiple pathways for lysine biosynthesis and multiple gene sets for arginine biosynthesis.

[Modules complete in this genome]
* Valine/isoleucine biosynthesis, pyruvate => valine / 2-oxobutanoate => isoleucine (M00019)
* Serine biosynthesis, glycerate-3P => serine (M00020)
* Cysteine biosynthesis, serine => cysteine (M00021)
* Shikimate pathway, phosphoenolpyruvate + erythrose-4P => chorismate (M00022)
* Tryptophan biosynthesis, chorismate => tryptophan (M00023)
* Phenylalanine biosynthesis, chorismate => phenylpyruvate => phenylalanine (M00024)
* Tyrosine biosynthesis, chorismate => HPP => tyrosine (M00025)
* Histidine biosynthesis, PRPP => histidine (M00026)
* Citrate cycle, first carbon oxidation, oxaloacetate => 2-oxoglutarate (M00010)
* Glycolysis, core module involving three-carbon compounds (M00002)
* PRPP biosynthesis, ribose-5P => PRPP (M00005)
* Pentose phosphate pathway, non-oxidative phase, fructose-6P => ribose-5P (M00007)
* Proline biosynthesis, glutamate => proline (M00015)
* Lysine biosynthesis, succinyl-DAP pathway, aspartate => lysine (M00016)
* Methionine biosynthesis, aspartate => homoserine => methionine (M00017)
* Threonine biosynthesis, aspartate => homoserine => threonine (M00018)
* Isoleucine biosynthesis, pyruvate => 2-oxobutanoate (M00535)
* Isoleucine biosynthesis, threonine => 2-oxobutanoate => isoleucine (M00570)
* Leucine biosynthesis, 2-oxoisovalerate => 2-oxoisocaproate (M00432)
* Arginine biosynthesis, ornithine => arginine (M00844)
